bin38_SPAdes_re-assembly_contigs.fa_assembly.RAST.mdl (vicru93/Community-scale-metabolic-modelling-in-AD): Starch and sucrose metabolism
Organism: an organism or community that the file does not name
8 reactions and 10 genes.
The model file names no subsystems; reactions are grouped by the subsystem or pathway that their identifiers have in BiGG, VMH, KEGG or MetaCyc, so a group may be only a fragment of its pathway.

1. ATP:alpha-D-glucose-1-phosphate adenylyltransferase, EC 2.7.7.27
   ATP + Glucose-1-phosphate => PPi + ADPglucose  (cytosol)
   Genes: bin38_SPAdes_re-assembly_contigs.fa_assembly.RAST.CDS.2231 and bin38_SPAdes_re-assembly_contigs.fa_assembly.RAST.CDS.2231_mRNA
   Rhea 12121, 12123; KEGG R00948; MetaNetX MNXR140067, MNXR100243

2. Maltodextrin glucosidase (maltotriose), EC 3.2.1.20, 2.4.1.8
   H2O + Amylotriose <=> D-Glucose + Maltose  (cytosol)
   Genes: bin38_SPAdes_re-assembly_contigs.fa_assembly.RAST.CDS.190_mRNA and bin38_SPAdes_re-assembly_contigs.fa_assembly.RAST.CDS.190
   Rhea 21119, 27971; KEGG R06040, R01555; MetaNetX MNXR101717, MNXR142145

3. Amylomaltase (maltotetraose), EC 3.2.1.20, 2.4.1.25, 4.2.1.131, 2.4.1.8
   Maltose + Maltotetraose <=> D-Glucose + Maltopentaose  (cytosol)
   Genes: bin38_SPAdes_re-assembly_contigs.fa_assembly.RAST.CDS.200_mRNA and bin38_SPAdes_re-assembly_contigs.fa_assembly.RAST.CDS.200
   Rhea 21119, 27971; KEGG R06040, R01555; MetaNetX MNXR101717, MNXR140391

4. Amylomaltase (maltopentaose), EC 3.2.1.20, 2.4.1.25, 4.2.1.131, 2.4.1.8
   Maltose + Maltopentaose <=> D-Glucose + Maltohexaose  (cytosol)
   Genes: bin38_SPAdes_re-assembly_contigs.fa_assembly.RAST.CDS.200_mRNA and bin38_SPAdes_re-assembly_contigs.fa_assembly.RAST.CDS.200
   Rhea 21119, 27971; KEGG R06040, R01555; MetaNetX MNXR101717, MNXR140392

5. Amylomaltase (maltotriose), EC 3.2.1.20, 2.4.1.25, 4.2.1.131, 2.4.1.8
   Maltose + Amylotriose <=> D-Glucose + Maltotetraose  (cytosol)
   Genes: bin38_SPAdes_re-assembly_contigs.fa_assembly.RAST.CDS.200_mRNA and bin38_SPAdes_re-assembly_contigs.fa_assembly.RAST.CDS.200
   Rhea 21119, 27971; KEGG R06040, R01555; MetaNetX MNXR101717, MNXR140010

6. alpha,alpha-Trehalose glucohydrolase, EC 3.2.1.28
   H2O + TRHL <=> 2 D-Glucose  (cytosol)
   Genes: bin38_SPAdes_re-assembly_contigs.fa_assembly.RAST.CDS.1265 and bin38_SPAdes_re-assembly_contigs.fa_assembly.RAST.CDS.1265_mRNA
   Rhea 32678, 20871; KEGG R06103, R00010; MetaNetX MNXR95163

7. maltose glucohydrolase, EC 3.2.1.20
   H2O + Maltose => 2 D-Glucose  (cytosol)
   Genes: bin38_SPAdes_re-assembly_contigs.fa_assembly.RAST.CDS.190_mRNA and bin38_SPAdes_re-assembly_contigs.fa_assembly.RAST.CDS.190
   KEGG R06084, R00028; MetaNetX MNXR140588, MNXR101350

8. Maltose alpha-D-glucosylmutase, EC 5.4.99.16
   Maltose <=> TRHL  (cytosol)
   Genes: bin38_SPAdes_re-assembly_contigs.fa_assembly.RAST.CDS.2461 and bin38_SPAdes_re-assembly_contigs.fa_assembly.RAST.CDS.2461_mRNA
   KEGG R01557, R06218; MetaNetX MNXR101757

Genes: bin38_SPAdes_re-assembly_contigs.fa_assembly.RAST.CDS.190_mRNA, bin38_SPAdes_re-assembly_contigs.fa_assembly.RAST.CDS.190, bin38_SPAdes_re-assembly_contigs.fa_assembly.RAST.CDS.200_mRNA, bin38_SPAdes_re-assembly_contigs.fa_assembly.RAST.CDS.200, bin38_SPAdes_re-assembly_contigs.fa_assembly.RAST.CDS.2461, bin38_SPAdes_re-assembly_contigs.fa_assembly.RAST.CDS.2461_mRNA, bin38_SPAdes_re-assembly_contigs.fa_assembly.RAST.CDS.2231, bin38_SPAdes_re-assembly_contigs.fa_assembly.RAST.CDS.2231_mRNA, bin38_SPAdes_re-assembly_contigs.fa_assembly.RAST.CDS.1265, bin38_SPAdes_re-assembly_contigs.fa_assembly.RAST.CDS.1265_mRNA